Alanine and Aspartate Metabolism in an organism or community that the file does not name
Subsystem of E. coli iJR904 (bioasp/meneco-pp), a genome-scale metabolic model of an organism or community that the file does not name. It holds 8 reactions.
The model file names no subsystems; reactions are grouped by the subsystem or pathway that their identifiers have in BiGG, VMH, KEGG or MetaCyc, so a group may be only a fragment of its pathway.

1. Alanine racemase (ALAR), EC 5.1.1.1
   ala-L <-> ala-D  (cytosol)

2. D-Amino acid dehydrogenase (DAAD), EC 1.4.99.1
   ala-D + FAD + H2O -> Pyruvate + FADH2 + Ammonium  (cytosol)

3. L-alanine transaminase (ALATA_L), EC 2.6.1.2
   2-Oxoglutarate + ala-L <-> Pyruvate + glu-L  (cytosol)

4. Aspartate transaminase (ASPTA), EC 2.6.1.1
   2-Oxoglutarate + asp-L <-> glu-L + Oxaloacetate  (cytosol)

5. L-asparaginase (ASNNpp), EC 3.5.1.1, 3.5.1.38, 3.5.5.4
   asn-L + H2O -> asp-L + Ammonium  (periplasm)

6. L-asparaginase (ASNN), EC 3.5.1.1, 3.5.1.38, 3.5.5.4
   asn-L + H2O -> asp-L + Ammonium  (cytosol)

7. Asparagine synthase (glutamine-hydrolysing) (ASNS1), EC 6.3.5.4
   asp-L + ATP C10H12N5O13P3 + gln-L + H2O -> H+ + glu-L + Diphosphate + asn-L + AMP C10H12N5O7P  (cytosol)

8. Asparagine synthetase (ASNS2), EC 6.3.1.1, 6.3.5.4
   asp-L + ATP C10H12N5O13P3 + Ammonium -> H+ + Diphosphate + asn-L + AMP C10H12N5O7P  (cytosol)